# Biosynthesis of secondary metabolites - Berkelbacteria bacterium GW2011_GWE1_39_12
KEGG pathway bbgw01110
Organism: Berkelbacteria bacterium GW2011_GWE1_39_12 (Prokaryotes > Bacteria > Bacteria incertae sedis > Bacteria candidate phyla)
The steps and any description are KEGG's general ones. This genome's genes are matched to them by orthology.
Class: Pathway map

## Reactions
N-(5'-Phospho-D-1'-ribulosylformimino)-5-amino-1-(5''-phospho-D-ribosyl)-4-imidazolecarboxamide <=> D-erythro-1-(Imidazol-4-yl)glycerol 3-phosphate. N-(5'-Phospho-D-1'-ribulosylformimino)-5-amino-1-(5''-phospho-D-ribosyl)-4-imidazolecarboxamide + L-Glutamine <=> D-erythro-1-(Imidazol-4-yl)glycerol 3-phosphate + 1-(5'-Phosphoribosyl)-5-amino-4-imidazolecarboxamide + L-Glutamate (R04558, EC 4.3.2.10). Catalysed by imidazole glycerol-phosphate synthase subunit HisF: UT28_C0001G0397; imidazole glycerol-phosphate synthase subunit HisH: hisH (UT28_C0001G0396).
L-Glutamate <=> L-Glutamyl-tRNA(Glu). tRNA(Glu) + L-Glutamate + ATP <=> L-Glutamyl-tRNA(Glu) + Diphosphate + AMP (R05578, EC 6.1.1.17, 6.1.1.24). Catalysed by glutamyl-tRNA synthetase: gltX (UT28_C0001G0294).
Glycine <=> L-Serine. 5,10-Methylenetetrahydrofolate + Glycine + H2O <=> Tetrahydrofolate + L-Serine (R00945, EC 2.1.2.1). Catalysed by glycine hydroxymethyltransferase: glyA (UT28_C0001G0784).
D-Fructose 6-phosphate <=> D-Mannose 6-phosphate. D-Mannose 6-phosphate <=> D-Fructose 6-phosphate (R00772, EC 5.3.1.8). Catalysed by glucose/mannose-6-phosphate isomerase: UT28_C0001G0991.
D-Mannose 6-phosphate <=> D-Mannose 1-phosphate (R01818, EC 5.4.2.8). Catalysed by phosphomannomutase: UT28_C0001G0345.
D-Mannose 1-phosphate <=> GDP-mannose. GTP + D-Mannose 1-phosphate <=> Diphosphate + GDP-mannose (R00885, EC 2.7.7.13). Catalysed by mannose-1-phosphate guanylyltransferase: UT28_C0001G0031.
L-Methionine <=> S-Adenosyl-L-methionine. Orthophosphate + Diphosphate + S-Adenosyl-L-methionine <=> ATP + L-Methionine + H2O (R00177, EC 2.5.1.6). Catalysed by S-adenosylmethionine synthetase: metK (UT28_C0001G0953).
2,3,4,5-Tetrahydrodipicolinate <=> LL-2,6-Diaminoheptanedioate. LL-2,6-Diaminoheptanedioate + 2-Oxoglutarate <=> 2,3,4,5-Tetrahydrodipicolinate + L-Glutamate + H2O (R07613, EC 2.6.1.83). Catalysed by LL-diaminopimelate aminotransferase: UT28_C0001G0385.
meso-2,6-Diaminoheptanedioate <=> L-Lysine. meso-2,6-Diaminoheptanedioate <=> L-Lysine + CO2 (R00451, EC 4.1.1.20). Catalysed by diaminopimelate decarboxylase: UT28_C0001G0384.
ADP-glucose <=> Amylose. ADP-glucose + Amylose <=> ADP + Amylose (R02421, EC 2.4.1.21). Catalysed by starch synthase: UT28_C0001G0648, UT28_C0001G0651.
O-Phospho-L-homoserine <=> L-Threonine. O-Phospho-L-homoserine + H2O <=> L-Threonine + Orthophosphate (R01466, EC 4.2.3.1). Catalysed by threonine synthase: UT28_C0001G0273.
dTDP-4-dehydro-beta-L-rhamnose <=> dTDP-L-rhamnose. dTDP-L-rhamnose + NADP+ <=> dTDP-4-dehydro-beta-L-rhamnose + NADPH + H+ (R02777, EC 1.1.1.133). Catalysed by dTDP-4-dehydrorhamnose reductase: UT28_C0001G0405.
Pyruvate <=> Phosphoenolpyruvate. ATP + Pyruvate + H2O <=> AMP + Phosphoenolpyruvate + Orthophosphate (R00199, EC 2.7.9.2). Catalysed by pyruvate, water dikinase: ppsA (UT28_C0001G0547).
Pyruvate <=> Phosphoenolpyruvate. ATP + Pyruvate <=> ADP + Phosphoenolpyruvate (R00200, EC 2.7.1.40). Catalysed by pyruvate kinase: UT28_C0001G0727.
Pyruvate <=> Acetyl-CoA. 2 Reduced ferredoxin + Acetyl-CoA + CO2 + 2 H+ <=> 2 Oxidized ferredoxin + Pyruvate + CoA (R01196, EC 1.2.7.11). Catalysed by 2-oxoglutarate/2-oxoacid ferredoxin oxidoreductase subunit alpha: korA2 (UT28_C0001G0985); 2-oxoglutarate/2-oxoacid ferredoxin oxidoreductase subunit beta: vorA2 (UT28_C0001G0984).
Dimethylallyl diphosphate <=> tRNA containing 6-isopentenyladenosine. Dimethylallyl diphosphate + tRNA adenine <=> Diphosphate + tRNA containing 6-isopentenyladenosine (R01122, EC 2.5.1.75). Catalysed by tRNA dimethylallyltransferase: UT28_C0001G0661.
2-Oxoglutarate <=> Succinyl-CoA. 2 Reduced ferredoxin + Succinyl-CoA + CO2 + 2 H+ <=> 2 Oxidized ferredoxin + 2-Oxoglutarate + CoA (R01197, EC 1.2.7.11, 1.2.7.3). Catalysed by 2-oxoglutarate/2-oxoacid ferredoxin oxidoreductase subunit alpha: korA2; 2-oxoglutarate/2-oxoacid ferredoxin oxidoreductase subunit beta: vorA2.
L-Glutamate <=> N-Acetyl-L-glutamate. Acetyl-CoA + L-Glutamate <=> CoA + N-Acetyl-L-glutamate (R00259, EC 2.3.1.1). Catalysed by amino-acid N-acetyltransferase: UT28_C0001G0269; amino-acid N-acetyltransferase: UT28_C0001G0265.
3-Phospho-D-glycerate <=> 3-Phospho-D-glyceroyl phosphate. ATP + 3-Phospho-D-glycerate <=> ADP + 3-Phospho-D-glyceroyl phosphate (R01512, EC 2.7.2.3). Catalysed by phosphoglycerate kinase: UT28_C0001G0164.
2-Phospho-D-glycerate <=> Phosphoenolpyruvate. 2-Phospho-D-glycerate <=> Phosphoenolpyruvate + H2O (R00658, EC 4.2.1.11). Catalysed by enolase 1/2/3: UT28_C0001G0600, UT28_C0001G0990.
2-Phospho-D-glycerate <=> 3-Phospho-D-glycerate (R01518, EC 5.4.2.11, 5.4.2.12). Catalysed by 2,3-bisphosphoglycerate-dependent phosphoglycerate mutase: UT28_C0001G0599; 2,3-bisphosphoglycerate-independent phosphoglycerate mutase: UT28_C0001G0987, UT28_C0001G0988, UT28_C0001G0989.
Phosphatidate <=> 1-Acyl-sn-glycerol 3-phosphate. Phosphatidate + CoA <=> 1-Acyl-sn-glycerol 3-phosphate + Acyl-CoA (R02241, EC 2.3.1.51). Catalysed by 1-acyl-sn-glycerol-3-phosphate acyltransferase: UT28_C0001G0383.
ADP <=> ATP. ATP + NDP <=> ADP + Nucleoside triphosphate (R00331, EC 2.7.4.6). Catalysed by nucleoside-diphosphate kinase: UT28_C0001G0306.
D-Fructose 1,6-bisphosphate <=> Glycerone phosphate + D-Glyceraldehyde 3-phosphate (R01068, EC 4.1.2.13). Catalysed by fructose-bisphosphate aldolase, class II: UT28_C0001G0174.
D-Glyceraldehyde 3-phosphate <=> Glycerone phosphate (R01015, EC 5.3.1.1). Catalysed by triosephosphate isomerase (TIM): tpiA (UT28_C0001G0175).
D-Glyceraldehyde 3-phosphate <=> 3-Phospho-D-glyceroyl phosphate. D-Glyceraldehyde 3-phosphate + Orthophosphate + NAD+ <=> 3-Phospho-D-glyceroyl phosphate + NADH + H+ (R01061, EC 1.2.1.12). Catalysed by glyceraldehyde 3-phosphate dehydrogenase (phosphorylating): UT28_C0001G0170.
alpha-D-Glucose 6-phosphate <=> beta-D-Glucose 6-phosphate (R02739, EC 5.3.1.9). Catalysed by glucose/mannose-6-phosphate isomerase: UT28_C0001G0991.
alpha-D-Glucose 6-phosphate <=> beta-D-Fructose 6-phosphate (R02740, EC 5.3.1.9). Catalysed by glucose/mannose-6-phosphate isomerase: UT28_C0001G0991.
alpha-D-Glucose 6-phosphate <=> D-Fructose 6-phosphate (R13199, EC 5.3.1.9). Catalysed by glucose/mannose-6-phosphate isomerase: UT28_C0001G0991.
D-Glucose 6-phosphate <=> D-Fructose 6-phosphate (R00771, EC 5.3.1.9). Catalysed by glucose/mannose-6-phosphate isomerase: UT28_C0001G0991.
AMP <=> ADP. ATP + AMP <=> 2 ADP (R00127, EC 2.7.4.3). Catalysed by adenylate kinase: UT28_C0001G0960.
IMP <=> 1-(5'-Phosphoribosyl)-5-formamido-4-imidazolecarboxamide. IMP + H2O <=> 1-(5'-Phosphoribosyl)-5-formamido-4-imidazolecarboxamide (R01127, EC 3.5.4.10). Catalysed by phosphoribosylaminoimidazolecarboxamide formyltransferase / IMP cyclohydrolase: purH (UT28_C0001G0670).
L-Asparagine <=> L-Aspartate. L-Asparagine + H2O <=> L-Aspartate + Ammonia (R00485, EC 3.5.1.1). Catalysed by L-asparaginase: ansA (UT28_C0001G0766).
N-Acetylornithine <=> L-Ornithine. N-Acetylornithine + H2O <=> Acetate + L-Ornithine (R00669, EC 3.5.1.16). Catalysed by acetylornithine deacetylase: UT28_C0001G0266.
5-Phosphoribosylamine <=> 5-Phospho-alpha-D-ribose 1-diphosphate. 5-Phosphoribosylamine + Diphosphate + L-Glutamate <=> L-Glutamine + 5-Phospho-alpha-D-ribose 1-diphosphate + H2O (R01072, EC 2.4.2.14). Catalysed by amidophosphoribosyltransferase: UT28_C0001G0673.
5'-Phosphoribosylglycinamide <=> 5'-Phosphoribosyl-N-formylglycinamide. 10-Formyltetrahydrofolate + 5'-Phosphoribosylglycinamide <=> Tetrahydrofolate + 5'-Phosphoribosyl-N-formylglycinamide (R04325, EC 2.1.2.2). Catalysed by phosphoribosylglycinamide formyltransferase 1: UT28_C0001G0129.
1-(5-Phospho-D-ribosyl)-5-amino-4-imidazolecarboxylate <=> Aminoimidazole ribotide. 1-(5-Phospho-D-ribosyl)-5-amino-4-imidazolecarboxylate <=> Aminoimidazole ribotide + CO2 (R04209, EC 4.1.1.21). Catalysed by phosphoribosylaminoimidazole carboxylase / phosphoribosylaminoimidazole-succinocarboxamide synthase: UT28_C0001G0672.
1-(5-Phospho-D-ribosyl)-5-amino-4-imidazolecarboxylate <=> 1-(5'-Phosphoribosyl)-5-amino-4-(N-succinocarboxamide)-imidazole. ATP + 1-(5-Phospho-D-ribosyl)-5-amino-4-imidazolecarboxylate + L-Aspartate <=> ADP + Orthophosphate + 1-(5'-Phosphoribosyl)-5-amino-4-(N-succinocarboxamide)-imidazole (R04591, EC 6.3.2.6). Catalysed by phosphoribosylaminoimidazole carboxylase / phosphoribosylaminoimidazole-succinocarboxamide synthase: UT28_C0001G0672.
1-(5'-Phosphoribosyl)-5-amino-4-(N-succinocarboxamide)-imidazole <=> 1-(5'-Phosphoribosyl)-5-amino-4-imidazolecarboxamide. 1-(5'-Phosphoribosyl)-5-amino-4-(N-succinocarboxamide)-imidazole <=> Fumarate + 1-(5'-Phosphoribosyl)-5-amino-4-imidazolecarboxamide (R04559, EC 4.3.2.2). Catalysed by adenylosuccinate lyase: UT28_C0001G0671.
1-(5'-Phosphoribosyl)-5-amino-4-imidazolecarboxamide <=> 1-(5'-Phosphoribosyl)-5-formamido-4-imidazolecarboxamide. 10-Formyltetrahydrofolate + 1-(5'-Phosphoribosyl)-5-amino-4-imidazolecarboxamide <=> Tetrahydrofolate + 1-(5'-Phosphoribosyl)-5-formamido-4-imidazolecarboxamide (R04560, EC 2.1.2.3). Catalysed by phosphoribosylaminoimidazolecarboxamide formyltransferase / IMP cyclohydrolase: purH.
UDP-glucose <=> D-Glucose 1-phosphate. UTP + D-Glucose 1-phosphate <=> Diphosphate + UDP-glucose (R00289, EC 2.7.7.9). Catalysed by UTP--glucose-1-phosphate uridylyltransferase: UT28_C0001G0430.

## Other genes on the map
UT28_C0001G0493: hypothetical protein [K03621; EC 2.3.1.274]
